Pathway: Metabolic pathways - Prunus persica (peach) (part 1 of 13)
KEGG pathway pper01100
Organism: Prunus persica (peach) (Eukaryotes > Plants > Eudicots > Rose family)
Derived from the reference map by orthology, which does not show that the pathway is active here.
Class: Pathway map

Fatty acid biosynthesis, elongation (module M00083, complete in this genome)
Step 1: Acetyl-[acyl-carrier protein] + Malonyl-[acyl-carrier protein] <=> Acetoacetyl-[acp]. Acetyl-[acyl-carrier protein] + Malonyl-[acyl-carrier protein] <=> Acetoacetyl-[acp] + CO2 + Acyl-carrier protein (R04355, EC 2.3.1.179). Catalysed by 3-oxoacyl-[acyl-carrier-protein] synthase II: 18770245, 18776134, 18780703, 18782491, 18782594.
Step 2: Acetoacetyl-[acp] <=> (3R)-3-Hydroxybutanoyl-[acyl-carrier protein]. (3R)-3-Hydroxybutanoyl-[acyl-carrier protein] + NADP+ <=> Acetoacetyl-[acp] + NADPH + H+ (R04533, EC 1.1.1.100). Catalysed by 3-oxoacyl-[acyl-carrier protein] reductase: 109946285, 18766981, 18777704, 18788054, 18789965.
Step 3: (3R)-3-Hydroxybutanoyl-[acyl-carrier protein] <=> But-2-enoyl-[acyl-carrier protein]. (3R)-3-Hydroxybutanoyl-[acyl-carrier protein] <=> But-2-enoyl-[acyl-carrier protein] + H2O (R04428, EC 4.2.1.59). Catalysed by 3-hydroxyacyl-[acyl-carrier-protein] dehydratase: 18772902, 18789923.
Step 4: But-2-enoyl-[acyl-carrier protein] <=> Butyryl-[acp]. Butyryl-[acp] + NAD+ <=> But-2-enoyl-[acyl-carrier protein] + NADH + H+ (R04429, EC 1.3.1.9). Catalysed by enoyl-[acyl-carrier protein] reductase I: 18770437, 18772294. Alternatively: Butyryl-[acp] + NADP+ <=> But-2-enoyl-[acyl-carrier protein] + NADPH + H+ (R04430, EC 1.3.1.10, 1.3.1.-). Catalysed by enoyl-[acyl-carrier protein] reductase I: 18770437, 18772294; mitochondrial enoyl-[acyl-carrier protein] reductase / trans-2-enoyl-CoA reductase: 18773970.
Step 5: Butyryl-[acp] + Malonyl-[acyl-carrier protein] <=> 3-Oxohexanoyl-[acp]. Butyryl-[acp] + Malonyl-[acyl-carrier protein] <=> 3-Oxohexanoyl-[acp] + CO2 + Acyl-carrier protein (R04952, EC 2.3.1.179). Catalysed by 3-oxoacyl-[acyl-carrier-protein] synthase II: 18770245, 18776134, 18780703, 18782491, 18782594.
Step 6: 3-Oxohexanoyl-[acp] <=> (3R)-3-Hydroxyhexanoyl-[acyl-carrier protein]. (3R)-3-Hydroxyhexanoyl-[acyl-carrier protein] + NADP+ <=> 3-Oxohexanoyl-[acp] + NADPH + H+ (R04953, EC 1.1.1.100). Catalysed by 3-oxoacyl-[acyl-carrier protein] reductase: 109946285, 18766981, 18777704, 18788054, 18789965.
Step 7: (3R)-3-Hydroxyhexanoyl-[acyl-carrier protein] <=> trans-Hex-2-enoyl-[acp]. (3R)-3-Hydroxyhexanoyl-[acyl-carrier protein] <=> trans-Hex-2-enoyl-[acp] + H2O (R04954, EC 4.2.1.59). Catalysed by 3-hydroxyacyl-[acyl-carrier-protein] dehydratase: 18772902, 18789923.
Step 8: trans-Hex-2-enoyl-[acp] <=> Hexanoyl-[acp]. Hexanoyl-[acp] + NAD+ <=> trans-Hex-2-enoyl-[acp] + NADH + H+ (R04955, EC 1.3.1.9). Catalysed by enoyl-[acyl-carrier protein] reductase I: 18770437, 18772294. Alternatively: Hexanoyl-[acp] + NADP+ <=> trans-Hex-2-enoyl-[acp] + NADPH + H+ (R04956, EC 1.3.1.10, 1.3.1.-). Catalysed by enoyl-[acyl-carrier protein] reductase I: 18770437, 18772294; mitochondrial enoyl-[acyl-carrier protein] reductase / trans-2-enoyl-CoA reductase: 18773970.
Step 9: Hexanoyl-[acp] + Malonyl-[acyl-carrier protein] <=> 3-Oxooctanoyl-[acp]. Hexanoyl-[acp] + Malonyl-[acyl-carrier protein] <=> 3-Oxooctanoyl-[acp] + CO2 + Acyl-carrier protein (R04957, EC 2.3.1.179). Catalysed by 3-oxoacyl-[acyl-carrier-protein] synthase II: 18770245, 18776134, 18780703, 18782491, 18782594.
Step 10: 3-Oxooctanoyl-[acp] <=> (3R)-3-Hydroxyoctanoyl-[acyl-carrier protein]. (3R)-3-Hydroxyoctanoyl-[acyl-carrier protein] + NADP+ <=> 3-Oxooctanoyl-[acp] + NADPH + H+ (R04536, EC 1.1.1.100). Catalysed by 3-oxoacyl-[acyl-carrier protein] reductase: 109946285, 18766981, 18777704, 18788054, 18789965.
Step 11: (3R)-3-Hydroxyoctanoyl-[acyl-carrier protein] <=> trans-Oct-2-enoyl-[acp]. (3R)-3-Hydroxyoctanoyl-[acyl-carrier protein] <=> trans-Oct-2-enoyl-[acp] + H2O (R04537, EC 4.2.1.59). Catalysed by 3-hydroxyacyl-[acyl-carrier-protein] dehydratase: 18772902, 18789923.
Step 12: trans-Oct-2-enoyl-[acp] <=> Octanoyl-[acp]. Octanoyl-[acp] + NAD+ <=> trans-Oct-2-enoyl-[acp] + NADH + H+ (R04958, EC 1.3.1.9). Catalysed by enoyl-[acyl-carrier protein] reductase I: 18770437, 18772294. Alternatively: Octanoyl-[acp] + NADP+ <=> trans-Oct-2-enoyl-[acp] + NADPH + H+ (R04959, EC 1.3.1.10, 1.3.1.-). Catalysed by enoyl-[acyl-carrier protein] reductase I: 18770437, 18772294; mitochondrial enoyl-[acyl-carrier protein] reductase / trans-2-enoyl-CoA reductase: 18773970.
Step 13: Octanoyl-[acp] + Malonyl-[acyl-carrier protein] <=> 3-Oxodecanoyl-[acp]. Octanoyl-[acp] + Malonyl-[acyl-carrier protein] <=> 3-Oxodecanoyl-[acp] + CO2 + Acyl-carrier protein (R04960, EC 2.3.1.179). Catalysed by 3-oxoacyl-[acyl-carrier-protein] synthase II: 18770245, 18776134, 18780703, 18782491, 18782594.
Step 14: 3-Oxodecanoyl-[acp] <=> (3R)-3-Hydroxydecanoyl-[acyl-carrier protein]. (3R)-3-Hydroxydecanoyl-[acyl-carrier protein] + NADP+ <=> 3-Oxodecanoyl-[acp] + NADPH (R04534, EC 1.1.1.100). Catalysed by 3-oxoacyl-[acyl-carrier protein] reductase: 109946285, 18766981, 18777704, 18788054, 18789965.
Step 15: (3R)-3-Hydroxydecanoyl-[acyl-carrier protein] <=> trans-Dec-2-enoyl-[acp]. (3R)-3-Hydroxydecanoyl-[acyl-carrier protein] <=> trans-Dec-2-enoyl-[acp] + H2O (R04535, EC 4.2.1.59). Catalysed by 3-hydroxyacyl-[acyl-carrier-protein] dehydratase: 18772902, 18789923.
Step 16: trans-Dec-2-enoyl-[acp] <=> Decanoyl-[acp]. Decanoyl-[acp] + NAD+ <=> trans-Dec-2-enoyl-[acp] + NADH + H+ (R04961, EC 1.3.1.9). Catalysed by enoyl-[acyl-carrier protein] reductase I: 18770437, 18772294. Alternatively: Decanoyl-[acp] + NADP+ <=> trans-Dec-2-enoyl-[acp] + NADPH + H+ (R04962, EC 1.3.1.10, 1.3.1.-). Catalysed by enoyl-[acyl-carrier protein] reductase I: 18770437, 18772294; mitochondrial enoyl-[acyl-carrier protein] reductase / trans-2-enoyl-CoA reductase: 18773970.
Step 17: Decanoyl-[acp] + Malonyl-[acyl-carrier protein] <=> 3-Oxododecanoyl-[acp]. Decanoyl-[acp] + Malonyl-[acyl-carrier protein] <=> 3-Oxododecanoyl-[acp] + CO2 + Acyl-carrier protein (R04963, EC 2.3.1.179). Catalysed by 3-oxoacyl-[acyl-carrier-protein] synthase II: 18770245, 18776134, 18780703, 18782491, 18782594.
Step 18: 3-Oxododecanoyl-[acp] <=> (3R)-3-Hydroxydodecanoyl-[acyl-carrier protein]. (3R)-3-Hydroxydodecanoyl-[acyl-carrier protein] + NADP+ <=> 3-Oxododecanoyl-[acp] + NADPH + H+ (R04964, EC 1.1.1.100). Catalysed by 3-oxoacyl-[acyl-carrier protein] reductase: 109946285, 18766981, 18777704, 18788054, 18789965.
Step 19: (3R)-3-Hydroxydodecanoyl-[acyl-carrier protein] <=> trans-Dodec-2-enoyl-[acp]. (3R)-3-Hydroxydodecanoyl-[acyl-carrier protein] <=> trans-Dodec-2-enoyl-[acp] + H2O (R04965, EC 4.2.1.59). Catalysed by 3-hydroxyacyl-[acyl-carrier-protein] dehydratase: 18772902, 18789923.
Step 20: trans-Dodec-2-enoyl-[acp] <=> Dodecanoyl-[acyl-carrier protein]. Dodecanoyl-[acyl-carrier protein] + NAD+ <=> trans-Dodec-2-enoyl-[acp] + NADH + H+ (R04724, EC 1.3.1.9). Catalysed by enoyl-[acyl-carrier protein] reductase I: 18770437, 18772294. Alternatively: Dodecanoyl-[acyl-carrier protein] + NADP+ <=> trans-Dodec-2-enoyl-[acp] + NADPH + H+ (R04725, EC 1.3.1.10, 1.3.1.-). Catalysed by enoyl-[acyl-carrier protein] reductase I: 18770437, 18772294; mitochondrial enoyl-[acyl-carrier protein] reductase / trans-2-enoyl-CoA reductase: 18773970.
Step 21: Dodecanoyl-[acyl-carrier protein] + Malonyl-[acyl-carrier protein] <=> 3-Oxotetradecanoyl-[acp]. Dodecanoyl-[acyl-carrier protein] + Malonyl-[acyl-carrier protein] <=> 3-Oxotetradecanoyl-[acp] + CO2 + Acyl-carrier protein (R04726, EC 2.3.1.179). Catalysed by 3-oxoacyl-[acyl-carrier-protein] synthase II: 18770245, 18776134, 18780703, 18782491, 18782594.
Step 22: 3-Oxotetradecanoyl-[acp] <=> (3R)-3-Hydroxytetradecanoyl-[acyl-carrier protein]. (3R)-3-Hydroxytetradecanoyl-[acyl-carrier protein] + NADP+ <=> 3-Oxotetradecanoyl-[acp] + NADPH + H+ (R04566, EC 1.1.1.100). Catalysed by 3-oxoacyl-[acyl-carrier protein] reductase: 109946285, 18766981, 18777704, 18788054, 18789965.
Step 23: (3R)-3-Hydroxytetradecanoyl-[acyl-carrier protein] <=> trans-Tetradec-2-enoyl-[acp]. (3R)-3-Hydroxytetradecanoyl-[acyl-carrier protein] <=> trans-Tetradec-2-enoyl-[acp] + H2O (R04568, EC 4.2.1.59). Catalysed by 3-hydroxyacyl-[acyl-carrier-protein] dehydratase: 18772902, 18789923.
Step 24: trans-Tetradec-2-enoyl-[acp] <=> Tetradecanoyl-[acp]. Tetradecanoyl-[acp] + NAD+ <=> trans-Tetradec-2-enoyl-[acp] + NADH + H+ (R04966, EC 1.3.1.9). Catalysed by enoyl-[acyl-carrier protein] reductase I: 18770437, 18772294. Alternatively: Tetradecanoyl-[acp] + NADP+ <=> trans-Tetradec-2-enoyl-[acp] + NADPH + H+ (R04967, EC 1.3.1.10, 1.3.1.-). Catalysed by enoyl-[acyl-carrier protein] reductase I: 18770437, 18772294; mitochondrial enoyl-[acyl-carrier protein] reductase / trans-2-enoyl-CoA reductase: 18773970.
Step 25: Tetradecanoyl-[acp] + Malonyl-[acyl-carrier protein] <=> 3-Oxohexadecanoyl-[acp]. Tetradecanoyl-[acp] + Malonyl-[acyl-carrier protein] <=> 3-Oxohexadecanoyl-[acp] + CO2 + Acyl-carrier protein (R04968, EC 2.3.1.179). Catalysed by 3-oxoacyl-[acyl-carrier-protein] synthase II: 18770245, 18776134, 18780703, 18782491, 18782594.
Step 26: 3-Oxohexadecanoyl-[acp] <=> (3R)-3-Hydroxypalmitoyl-[acyl-carrier protein]. (3R)-3-Hydroxypalmitoyl-[acyl-carrier protein] + NADP+ <=> 3-Oxohexadecanoyl-[acp] + NADPH + H+ (R04543, EC 1.1.1.100). Catalysed by 3-oxoacyl-[acyl-carrier protein] reductase: 109946285, 18766981, 18777704, 18788054, 18789965.
Step 27: (3R)-3-Hydroxypalmitoyl-[acyl-carrier protein] <=> trans-Hexadec-2-enoyl-[acp]. (3R)-3-Hydroxypalmitoyl-[acyl-carrier protein] <=> trans-Hexadec-2-enoyl-[acp] + H2O (R04544, EC 4.2.1.59). Catalysed by 3-hydroxyacyl-[acyl-carrier-protein] dehydratase: 18772902, 18789923.
Step 28: trans-Hexadec-2-enoyl-[acp] <=> Hexadecanoyl-[acp]. Hexadecanoyl-[acp] + NAD+ <=> trans-Hexadec-2-enoyl-[acp] + NADH + H+ (R04969, EC 1.3.1.9). Catalysed by enoyl-[acyl-carrier protein] reductase I: 18770437, 18772294. Alternatively: Hexadecanoyl-[acp] + NADP+ <=> trans-Hexadec-2-enoyl-[acp] + NADPH + H+ (R04970, EC 1.3.1.10, 1.3.1.-). Catalysed by enoyl-[acyl-carrier protein] reductase I: 18770437, 18772294; mitochondrial enoyl-[acyl-carrier protein] reductase / trans-2-enoyl-CoA reductase: 18773970.

beta-Oxidation (module M00087, complete in this genome)
Step 1: Palmitoyl-CoA <=> trans-Hexadec-2-enoyl-CoA. Palmitoyl-CoA + FAD <=> trans-Hexadec-2-enoyl-CoA + FADH2 (R01279, EC 1.3.3.6, 1.3.8.7). Catalysed by acyl-CoA oxidase: 18769254, 18774067, 18775205, 18776752, 18779762; acyl-CoA dehydrogenase: 18791656.
Step 2: trans-Hexadec-2-enoyl-CoA <=> (S)-3-Hydroxyhexadecanoyl-CoA. (S)-3-Hydroxyhexadecanoyl-CoA <=> trans-Hexadec-2-enoyl-CoA + H2O (R04738, EC 4.2.1.17). Catalysed by enoyl-CoA hydratase: 18793057; enoyl-CoA hydratase/3-hydroxyacyl-CoA dehydrogenase: 18769834, 18792635.
Step 3: (S)-3-Hydroxyhexadecanoyl-CoA <=> 3-Oxopalmitoyl-CoA. (S)-3-Hydroxyhexadecanoyl-CoA + NAD+ <=> 3-Oxopalmitoyl-CoA + NADH + H+ (R04737, EC 1.1.1.211, 1.1.1.35). Catalysed by enoyl-CoA hydratase/3-hydroxyacyl-CoA dehydrogenase: 18769834, 18792635.
Step 4: 3-Oxopalmitoyl-CoA <=> Tetradecanoyl-CoA + Acetyl-CoA. Tetradecanoyl-CoA + Acetyl-CoA <=> CoA + 3-Oxopalmitoyl-CoA (R03991, EC 2.3.1.16). Catalysed by acetyl-CoA acyltransferase 1: 18767163, 18788473.
Step 5: Tetradecanoyl-CoA <=> trans-Tetradec-2-enoyl-CoA. Tetradecanoyl-CoA + FAD <=> trans-Tetradec-2-enoyl-CoA + FADH2 (R03990, EC 1.3.3.6, 1.3.8.7). Catalysed by acyl-CoA oxidase: 18769254, 18774067, 18775205, 18776752, 18779762; acyl-CoA dehydrogenase: 18791656.
Step 6: trans-Tetradec-2-enoyl-CoA <=> (S)-3-Hydroxytetradecanoyl-CoA. (S)-3-Hydroxytetradecanoyl-CoA <=> trans-Tetradec-2-enoyl-CoA + H2O (R04740, EC 4.2.1.17). Catalysed by enoyl-CoA hydratase: 18793057; enoyl-CoA hydratase/3-hydroxyacyl-CoA dehydrogenase: 18769834, 18792635.
Step 7: (S)-3-Hydroxytetradecanoyl-CoA <=> 3-Oxotetradecanoyl-CoA. (S)-3-Hydroxytetradecanoyl-CoA + NAD+ <=> 3-Oxotetradecanoyl-CoA + NADH (R04739, EC 1.1.1.211, 1.1.1.35). Catalysed by enoyl-CoA hydratase/3-hydroxyacyl-CoA dehydrogenase: 18769834, 18792635.
Step 8: 3-Oxotetradecanoyl-CoA <=> Lauroyl-CoA + Acetyl-CoA. Lauroyl-CoA + Acetyl-CoA <=> CoA + 3-Oxotetradecanoyl-CoA (R03858, EC 2.3.1.16). Catalysed by acetyl-CoA acyltransferase 1: 18767163, 18788473.
Step 9: Lauroyl-CoA <=> 2-trans-Dodecenoyl-CoA. Lauroyl-CoA + FAD <=> 2-trans-Dodecenoyl-CoA + FADH2 (R03857, EC 1.3.3.6, 1.3.8.7). Catalysed by acyl-CoA oxidase: 18769254, 18774067, 18775205, 18776752, 18779762; acyl-CoA dehydrogenase: 18791656.
Step 10: 2-trans-Dodecenoyl-CoA <=> (S)-3-Hydroxydodecanoyl-CoA. (S)-3-Hydroxydodecanoyl-CoA <=> 2-trans-Dodecenoyl-CoA + H2O (R04170, EC 4.2.1.17). Catalysed by enoyl-CoA hydratase: 18793057; enoyl-CoA hydratase/3-hydroxyacyl-CoA dehydrogenase: 18769834, 18792635.
Step 11: (S)-3-Hydroxydodecanoyl-CoA <=> 3-Oxododecanoyl-CoA. (S)-3-Hydroxydodecanoyl-CoA + NAD+ <=> 3-Oxododecanoyl-CoA + NADH + H+ (R04741, EC 1.1.1.211, 1.1.1.35). Catalysed by enoyl-CoA hydratase/3-hydroxyacyl-CoA dehydrogenase: 18769834, 18792635.
Step 12: 3-Oxododecanoyl-CoA <=> Decanoyl-CoA + Acetyl-CoA. Decanoyl-CoA + Acetyl-CoA <=> CoA + 3-Oxododecanoyl-CoA (R04742, EC 2.3.1.16). Catalysed by acetyl-CoA acyltransferase 1: 18767163, 18788473.
Step 13: Decanoyl-CoA <=> trans-Dec-2-enoyl-CoA. Decanoyl-CoA + FAD <=> trans-Dec-2-enoyl-CoA + FADH2 (R04754, EC 1.3.3.6, 1.3.8.7). Catalysed by acyl-CoA oxidase: 18769254, 18774067, 18775205, 18776752, 18779762; acyl-CoA dehydrogenase: 18791656.
Step 14: trans-Dec-2-enoyl-CoA <=> (S)-Hydroxydecanoyl-CoA. (S)-Hydroxydecanoyl-CoA <=> trans-Dec-2-enoyl-CoA + H2O (R04744, EC 4.2.1.17). Catalysed by enoyl-CoA hydratase: 18793057; enoyl-CoA hydratase/3-hydroxyacyl-CoA dehydrogenase: 18769834, 18792635.
Step 15: (S)-Hydroxydecanoyl-CoA <=> 3-Oxodecanoyl-CoA. (S)-Hydroxydecanoyl-CoA + NAD+ <=> 3-Oxodecanoyl-CoA + NADH + H+ (R04743, EC 1.1.1.211, 1.1.1.35). Catalysed by enoyl-CoA hydratase/3-hydroxyacyl-CoA dehydrogenase: 18769834, 18792635.
Step 16: 3-Oxodecanoyl-CoA <=> Octanoyl-CoA + Acetyl-CoA. Octanoyl-CoA + Acetyl-CoA <=> CoA + 3-Oxodecanoyl-CoA (R03778, EC 2.3.1.16). Catalysed by acetyl-CoA acyltransferase 1: 18767163, 18788473.
Step 17: Octanoyl-CoA <=> trans-Oct-2-enoyl-CoA. Octanoyl-CoA + FAD <=> trans-Oct-2-enoyl-CoA + FADH2 (R03777, EC 1.3.3.6, 1.3.8.7). Catalysed by acyl-CoA oxidase: 18769254, 18774067, 18775205, 18776752, 18779762; acyl-CoA dehydrogenase: 18791656.
Step 18: trans-Oct-2-enoyl-CoA <=> (S)-3-Hydroxyoctanoyl-CoA. (S)-3-Hydroxyoctanoyl-CoA <=> trans-Oct-2-enoyl-CoA + H2O (R04746, EC 4.2.1.17). Catalysed by enoyl-CoA hydratase: 18793057; enoyl-CoA hydratase/3-hydroxyacyl-CoA dehydrogenase: 18769834, 18792635.
Step 19: (S)-3-Hydroxyoctanoyl-CoA <=> 3-Oxooctanoyl-CoA. (S)-3-Hydroxyoctanoyl-CoA + NAD+ <=> 3-Oxooctanoyl-CoA + NADH + H+ (R04745, EC 1.1.1.211, 1.1.1.35). Catalysed by enoyl-CoA hydratase/3-hydroxyacyl-CoA dehydrogenase: 18769834, 18792635.
Step 20: 3-Oxooctanoyl-CoA <=> Hexanoyl-CoA + Acetyl-CoA. Hexanoyl-CoA + Acetyl-CoA <=> CoA + 3-Oxooctanoyl-CoA (R04747, EC 2.3.1.16). Catalysed by acetyl-CoA acyltransferase 1: 18767163, 18788473.
Step 21: Hexanoyl-CoA <=> trans-Hex-2-enoyl-CoA. Hexanoyl-CoA + FAD <=> trans-Hex-2-enoyl-CoA + FADH2 (R04751, EC 1.3.3.6, 1.3.8.7). Catalysed by acyl-CoA oxidase: 18769254, 18774067, 18775205, 18776752, 18779762; acyl-CoA dehydrogenase: 18791656.
Step 22: trans-Hex-2-enoyl-CoA <=> (S)-Hydroxyhexanoyl-CoA. (S)-Hydroxyhexanoyl-CoA <=> trans-Hex-2-enoyl-CoA + H2O (R04749, EC 4.2.1.17). Catalysed by enoyl-CoA hydratase: 18793057; enoyl-CoA hydratase/3-hydroxyacyl-CoA dehydrogenase: 18769834, 18792635.
Step 23: (S)-Hydroxyhexanoyl-CoA <=> 3-Oxohexanoyl-CoA. (S)-Hydroxyhexanoyl-CoA + NAD+ <=> 3-Oxohexanoyl-CoA + NADH + H+ (R04748, EC 1.1.1.211, 1.1.1.35). Catalysed by enoyl-CoA hydratase/3-hydroxyacyl-CoA dehydrogenase: 18769834, 18792635.
Step 24: 3-Oxohexanoyl-CoA <=> Butanoyl-CoA + Acetyl-CoA. Acetyl-CoA + Butanoyl-CoA <=> CoA + 3-Oxohexanoyl-CoA (R01177, EC 2.3.1.16, 2.3.1.9). Catalysed by acetyl-CoA C-acetyltransferase: 18780173, 18781883; acetyl-CoA acyltransferase 1: 18767163, 18788473.
Step 25: Butanoyl-CoA <=> Crotonoyl-CoA. Butanoyl-CoA + FAD <=> FADH2 + Crotonoyl-CoA (R01175, EC 1.3.3.6, 1.3.8.7). Catalysed by acyl-CoA oxidase: 18769254, 18774067, 18775205, 18776752, 18779762; acyl-CoA dehydrogenase: 18791656.
Step 26: Crotonoyl-CoA <=> (S)-3-Hydroxybutanoyl-CoA. (S)-3-Hydroxybutanoyl-CoA <=> Crotonoyl-CoA + H2O (R03026, EC 4.2.1.17). Catalysed by enoyl-CoA hydratase: 18793057; enoyl-CoA hydratase/3-hydroxyacyl-CoA dehydrogenase: 18769834, 18792635.
Step 27: (S)-3-Hydroxybutanoyl-CoA <=> Acetoacetyl-CoA. (S)-3-Hydroxybutanoyl-CoA + NAD+ <=> Acetoacetyl-CoA + NADH + H+ (R01975, EC 1.1.1.35). Catalysed by enoyl-CoA hydratase/3-hydroxyacyl-CoA dehydrogenase: 18769834, 18792635.
Step 28: Acetoacetyl-CoA <=> Acetyl-CoA. 2 Acetyl-CoA <=> CoA + Acetoacetyl-CoA (R00238, EC 2.3.1.16, 2.3.1.9). Catalysed by acetyl-CoA C-acetyltransferase: 18780173, 18781883; acetyl-CoA acyltransferase 1: 18767163, 18788473.

Phytosterol biosynthesis, squalene 2,3-epoxide => campesterol/sitosterol (module M00917, complete in this genome)
Step 1: (S)-2,3-Epoxysqualene <=> Cycloartenol (R03200, EC 5.4.99.8). Catalysed by cycloartenol synthase: 18781706, 18790596, 18791718.
Step 2: Cycloartenol <=> 24-Methylidenecycloartanol. Cycloartenol + S-Adenosyl-L-methionine <=> 24-Methylidenecycloartanol + S-Adenosyl-L-homocysteine (R07481, EC 2.1.1.41). Catalysed by sterol 24-C-methyltransferase: 18785581.
Step 3: 24-Methylidenecycloartanol <=> 3beta-Hydroxy-4beta,14alpha-dimethyl-9beta,19-cyclo-5alpha-ergost-24(24(1))-en-4alpha-carboxylate. 24-Methylidenecycloartanol + 6 Ferrocytochrome b5 + 3 Oxygen + 6 H+ <=> 3beta-Hydroxy-4beta,14alpha-dimethyl-9beta,19-cyclo-5alpha-ergost-24(24(1))-en-4alpha-carboxylate + 6 Ferricytochrome b5 + 4 H2O (R12377, EC 1.14.18.10). Catalysed by plant 4,4-dimethylsterol C-4alpha-methyl-monooxygenase: 18778059, 18785578.
Step 4: 3beta-Hydroxy-4beta,14alpha-dimethyl-9beta,19-cyclo-5alpha-ergost-24(24(1))-en-4alpha-carboxylate <=> Cycloeucalenone. 3beta-Hydroxy-4beta,14alpha-dimethyl-9beta,19-cyclo-5alpha-ergost-24(24(1))-en-4alpha-carboxylate + NAD+ <=> Cycloeucalenone + NADH + CO2 + H+ (R12371, EC 1.1.1.418). Catalysed by plant 3beta-hydroxysteroid-4alpha-carboxylate 3-dehydrogenase: 18791941, 18793760.
Step 5: Cycloeucalenone <=> Cycloeucalenol. Reaction R12399. No gene is listed for this step.
Step 6: Cycloeucalenol <=> Obtusifoliol (R03775, EC 5.5.1.9). Catalysed by cycloeucalenol cycloisomerase: 18777316.
Step 7: Obtusifoliol <=> 4alpha-Methyl-5alpha-ergosta-8,14,24(28)-trien-3beta-ol. Obtusifoliol + 3 [Reduced NADPH---hemoprotein reductase] + 3 Oxygen <=> 4alpha-Methyl-5alpha-ergosta-8,14,24(28)-trien-3beta-ol + Formate + 3 [Oxidized NADPH---hemoprotein reductase] + 4 H2O (R05731, EC 1.14.14.154). Catalysed by sterol 14alpha-demethylase: 18790148.
Step 8: 4alpha-Methyl-5alpha-ergosta-8,14,24(28)-trien-3beta-ol <=> 4alpha-Methylfecosterol. 4alpha-Methyl-5alpha-ergosta-8,14,24(28)-trien-3beta-ol + NADPH + H+ <=> 4alpha-Methylfecosterol + NADP+ (R07483, EC 1.3.1.70). Catalysed by Delta14-sterol reductase: 18766276, 18771694.
Step 9: 4alpha-Methylfecosterol <=> 24-Methylenelophenol (R07484, EC 5.3.3.5). Catalysed by cholestenol Delta-isomerase: 18793484.
Step 10: 24-Methylenelophenol <=> 24-Ethylidenelophenol. S-Adenosyl-L-methionine + 24-Methylenelophenol <=> S-Adenosyl-L-homocysteine + 24-Ethylidenelophenol (R05776, EC 2.1.1.143). Catalysed by 24-methylenesterol C-methyltransferase: 18788663.
Step 11: 24-Ethylidenelophenol <=> 4alpha-Carboxy-stigmasta-7,24(24(1))-dien-3beta-ol. 24-Ethylidenelophenol + 6 Ferrocytochrome b5 + 3 Oxygen + 6 H+ <=> 4alpha-Carboxy-stigmasta-7,24(24(1))-dien-3beta-ol + 6 Ferricytochrome b5 + 4 H2O (R12379, EC 1.14.18.11). Catalysed by plant 4alpha-monomethylsterol monooxygenase: 18773152.
Step 12: 4alpha-Carboxy-stigmasta-7,24(24(1))-dien-3beta-ol <=> Avenastenone. 4alpha-Carboxy-stigmasta-7,24(24(1))-dien-3beta-ol + NAD+ <=> Avenastenone + NADH + CO2 + H+ (R12376, EC 1.1.1.418). Catalysed by plant 3beta-hydroxysteroid-4alpha-carboxylate 3-dehydrogenase: 18791941, 18793760.
Step 13: Avenastenone <=> Delta7-Avenasterol. Reaction R12401. No gene is listed for this step.
Step 14: Delta7-Avenasterol <=> 5-Dehydroavenasterol. Delta7-Avenasterol + 2 Ferrocytochrome b5 + Oxygen + 2 H+ <=> 5-Dehydroavenasterol + 2 Ferricytochrome b5 + 2 H2O (R07486, EC 1.14.19.20). Catalysed by Delta7-sterol 5-desaturase: 18783760.
Step 15: 5-Dehydroavenasterol <=> Isofucosterol (R07487, EC 1.3.1.21). Catalysed by 7-dehydrocholesterol reductase: 18783828.
Step 16: Isofucosterol <=> beta-Sitosterol. Isofucosterol + NADPH + H+ <=> beta-Sitosterol + NADP+ (R07488, EC 1.3.1.-). Catalysed by Delta24-sterol reductase: 18793320.
Step 17: From the product of step 9: 24-Methylenelophenol <=> 3beta-Hydroxyergosta-7,24(24(1))-dien-4alpha-carboxylate. 24-Methylenelophenol + 6 Ferrocytochrome b5 + 3 Oxygen + 6 H+ <=> 3beta-Hydroxyergosta-7,24(24(1))-dien-4alpha-carboxylate + 6 Ferricytochrome b5 + 4 H2O (R12378, EC 1.14.18.11). Catalysed by plant 4alpha-monomethylsterol monooxygenase: 18773152.
Step 18: 3beta-Hydroxyergosta-7,24(24(1))-dien-4alpha-carboxylate <=> Episterone. 3beta-Hydroxyergosta-7,24(24(1))-dien-4alpha-carboxylate + NAD+ <=> Episterone + NADH + CO2 + H+ (R12375, EC 1.1.1.418). Catalysed by plant 3beta-hydroxysteroid-4alpha-carboxylate 3-dehydrogenase: 18791941, 18793760.
Step 19: Episterone <=> Episterol. Reaction R12400. No gene is listed for this step.
Step 20: Episterol <=> 5-Dehydroepisterol. Episterol + 2 Ferrocytochrome b5 + Oxygen + 2 H+ <=> 5-Dehydroepisterol + 2 Ferricytochrome b5 + 2 H2O (R07491, EC 1.14.19.20). Catalysed by Delta7-sterol 5-desaturase: 18783760.
Step 21: 5-Dehydroepisterol <=> 24-Methylenecholesterol (R07492, EC 1.3.1.21). Catalysed by 7-dehydrocholesterol reductase: 18783828.
Step 22: 24-Methylenecholesterol <=> Campesterol. 24-Methylenecholesterol + NADPH + H+ <=> Campesterol + NADP+ (R07493, EC 1.3.1.-). Catalysed by Delta24-sterol reductase: 18793320.

Jasmonic acid biosynthesis (module M00113, complete in this genome)
Step 1: (9Z,12Z,15Z)-Octadecatrienoic acid <=> 13(S)-HPOT. (9Z,12Z,15Z)-Octadecatrienoic acid + Oxygen <=> 13(S)-HPOT (R07869, EC 1.13.11.12). Catalysed by lipoxygenase: 18766622, 18773995, 18781374, 18783171, 18784763, 18787140, 18787524, 18793349.
Step 2: 13(S)-HPOT <=> (9Z,15Z)-(13S)-12,13-Epoxyoctadeca-9,11,15-trienoic acid. 13(S)-HPOT <=> (9Z,15Z)-(13S)-12,13-Epoxyoctadeca-9,11,15-trienoic acid + H2O (R07863, EC 4.2.1.92). Catalysed by hydroperoxide dehydratase: 18768766, 18789632.
Step 3: (9Z,15Z)-(13S)-12,13-Epoxyoctadeca-9,11,15-trienoic acid <=> (9S,13S,15Z)-12-Oxophyto-10,15-dienoate (R03402, EC 5.3.99.6). Catalysed by allene oxide cyclase: 18783318, 18788592.
Step 4: (9S,13S,15Z)-12-Oxophyto-10,15-dienoate <=> (9S,13S,15Z)-12-Oxo-10,11-dihydrophyto-15-enoate. (9S,13S,15Z)-12-Oxo-10,11-dihydrophyto-15-enoate + NADP+ <=> (9S,13S,15Z)-12-Oxophyto-10,15-dienoate + NADPH + H+ (R03401, EC 1.3.1.42). Catalysed by 12-oxophytodienoic acid reductase: 18771540, 18789103, 18789775, 18789777, 18789812, 18789813, 18789827, 18790624, 18790990, 18793087.
Step 5: (9S,13S,15Z)-12-Oxo-10,11-dihydrophyto-15-enoate <=> OPC8-CoA. ATP + (9S,13S,15Z)-12-Oxo-10,11-dihydrophyto-15-enoate + CoA <=> AMP + Diphosphate + OPC8-CoA (R07887, EC 6.2.1.-). Catalysed by OPC-8:0 CoA ligase 1: 18784640, 18793859.
Step 6: OPC8-CoA <=> trans-2-Enoyl-OPC8-CoA. OPC8-CoA + FAD <=> trans-2-Enoyl-OPC8-CoA + FADH2 (R07888, EC 1.3.3.6). Catalysed by acyl-CoA oxidase: 18769254, 18774067, 18775205, 18776752, 18779762.
Step 7: trans-2-Enoyl-OPC8-CoA => 3-Oxo-OPC8-CoA. 3-Hydroxy-OPC8-CoA <=> trans-2-Enoyl-OPC8-CoA + H2O (R07889, EC 4.2.1.17). Catalysed by enoyl-CoA hydratase/3-hydroxyacyl-CoA dehydrogenase: 18769834, 18792635. Alternatively: 3-Hydroxy-OPC8-CoA + NAD+ <=> 3-Oxo-OPC8-CoA + NADH + H+ (R07890, EC 1.1.1.211, 1.1.1.35). Catalysed by enoyl-CoA hydratase/3-hydroxyacyl-CoA dehydrogenase: 18769834, 18792635.
Step 8: 3-Oxo-OPC8-CoA <=> OPC6-CoA. OPC6-CoA + Acetyl-CoA <=> CoA + 3-Oxo-OPC8-CoA (R07891, EC 2.3.1.16). Catalysed by acetyl-CoA acyltransferase 1: 18767163, 18788473.
Step 9: OPC6-CoA <=> trans-2-Enoyl-OPC6-CoA. OPC6-CoA + FAD <=> trans-2-Enoyl-OPC6-CoA + FADH2 (R07892, EC 1.3.3.6). Catalysed by acyl-CoA oxidase: 18769254, 18774067, 18775205, 18776752, 18779762.
Step 10: trans-2-Enoyl-OPC6-CoA => 3-Oxo-OPC6-CoA. 3-Hydroxy-OPC6-CoA <=> trans-2-Enoyl-OPC6-CoA + H2O (R07893, EC 4.2.1.17). Catalysed by enoyl-CoA hydratase/3-hydroxyacyl-CoA dehydrogenase: 18769834, 18792635. Alternatively: 3-Hydroxy-OPC6-CoA + NAD+ <=> 3-Oxo-OPC6-CoA + NADH + H+ (R07894, EC 1.1.1.211, 1.1.1.35). Catalysed by enoyl-CoA hydratase/3-hydroxyacyl-CoA dehydrogenase: 18769834, 18792635.
Step 11: 3-Oxo-OPC6-CoA <=> OPC4-CoA. OPC4-CoA + Acetyl-CoA <=> CoA + 3-Oxo-OPC6-CoA (R07895, EC 2.3.1.16). Catalysed by acetyl-CoA acyltransferase 1: 18767163, 18788473.
Step 12: OPC4-CoA <=> trans-2-Enoyl-OPC4-CoA. OPC4-CoA + FAD <=> trans-2-Enoyl-OPC4-CoA + FADH2 (R07896, EC 1.3.3.6). Catalysed by acyl-CoA oxidase: 18769254, 18774067, 18775205, 18776752, 18779762.
Step 13: trans-2-Enoyl-OPC4-CoA => 3-Oxo-OPC4-CoA. 3-Hydroxy-OPC4-CoA <=> trans-2-Enoyl-OPC4-CoA + H2O (R07897, EC 4.2.1.17). Catalysed by enoyl-CoA hydratase/3-hydroxyacyl-CoA dehydrogenase: 18769834, 18792635. Alternatively: 3-Hydroxy-OPC4-CoA + NAD+ <=> 3-Oxo-OPC4-CoA + NADH + H+ (R07898, EC 1.1.1.211, 1.1.1.35). Catalysed by enoyl-CoA hydratase/3-hydroxyacyl-CoA dehydrogenase: 18769834, 18792635.
Step 14: 3-Oxo-OPC4-CoA <=> (+)-7-Isojasmonic acid CoA. (+)-7-Isojasmonic acid CoA + Acetyl-CoA <=> CoA + 3-Oxo-OPC4-CoA (R07899, EC 2.3.1.16). Catalysed by acetyl-CoA acyltransferase 1: 18767163, 18788473.
Step 15: (+)-7-Isojasmonic acid CoA <=> (+)-7-Isojasmonic acid. Reaction R07902. No gene is listed for this step.

N-glycan precursor biosynthesis (module M00055, complete in this genome)
Step 1: Dolichyl phosphate <=> N-Acetyl-D-glucosaminyldiphosphodolichol. UDP-N-acetyl-alpha-D-glucosamine + Dolichyl phosphate <=> UMP + N-Acetyl-D-glucosaminyldiphosphodolichol (R05969, EC 2.7.8.15). Catalysed by UDP-N-acetylglucosamine--dolichyl-phosphate N-acetylglucosaminephosphotransferase: 18784218, 18791287.
Step 2: N-Acetyl-D-glucosaminyldiphosphodolichol <=> N,N'-Chitobiosyldiphosphodolichol. UDP-N-acetyl-D-glucosamine + N-Acetyl-D-glucosaminyldiphosphodolichol <=> UDP + N,N'-Chitobiosyldiphosphodolichol (R05970, EC 2.4.1.141). Catalysed by beta-1,4-N-acetylglucosaminyltransferase: 18775559; beta-1,4-N-acetylglucosaminyltransferase: 18781214.
Step 3: N,N'-Chitobiosyldiphosphodolichol <=> (GlcNAc)2 (Man)1 (PP-Dol)1. GDP-D-mannose + N,N'-Chitobiosyldiphosphodolichol <=> GDP + G00003 (R05972, EC 2.4.1.142). Catalysed by beta-1,4-mannosyltransferase: 18778429.
Step 4: (GlcNAc)2 (Man)1 (PP-Dol)1 <=> (GlcNAc)2 (Man)2 (PP-Dol)1. GDP-D-mannose + G00003 <=> GDP + G00004 (R05973, EC 2.4.1.132). Catalysed by alpha-1,3/alpha-1,6-mannosyltransferase: 18778069, 18779540.
Step 5: (GlcNAc)2 (Man)2 (PP-Dol)1 <=> (GlcNAc)2 (Man)3 (PP-Dol)1. GDP-D-mannose + G00004 <=> GDP + G00005 (R06238, EC 2.4.1.257). Catalysed by alpha-1,3/alpha-1,6-mannosyltransferase: 18778069, 18779540.
Step 6: (GlcNAc)2 (Man)3 (PP-Dol)1 <=> (GlcNAc)2 (Man)4 (PP-Dol)1. G00005 + GDP-D-mannose <=> G10526 + GDP (R06127, EC 2.4.1.131). Catalysed by alpha-1,2-mannosyltransferase: 18785438.
Step 7: (GlcNAc)2 (Man)4 (PP-Dol)1 <=> (GlcNAc)2 (Man)5 (PP-Dol)1. G10526 + GDP-D-mannose <=> G00006 + GDP (R06128, EC 2.4.1.131). Catalysed by alpha-1,2-mannosyltransferase: 18785438.
Step 8: (GlcNAc)2 (Man)5 (PP-Dol)1 <=> (GlcNAc)2 (Man)6 (PP-Dol)1. Dolichyl phosphate D-mannose + G00006 <=> Dolichyl phosphate + G10595 (R06258, EC 2.4.1.258). Catalysed by alpha-1,3-mannosyltransferase: 18767523.
Step 9: (GlcNAc)2 (Man)6 (PP-Dol)1 <=> (GlcNAc)2 (Man)7 (PP-Dol)1. Dolichyl phosphate D-mannose + G10595 <=> Dolichyl phosphate + G10596 (R06259, EC 2.4.1.259). Catalysed by alpha-1,2-mannosyltransferase: 18780426.
Step 10: (GlcNAc)2 (Man)7 (PP-Dol)1 <=> (GlcNAc)2 (Man)8 (PP-Dol)1. Dolichyl phosphate D-mannose + G10596 <=> Dolichyl phosphate + G10597 (R06260, EC 2.4.1.260). Catalysed by alpha-1,6-mannosyltransferase: 109947168.
Step 11: (GlcNAc)2 (Man)8 (PP-Dol)1 <=> (GlcNAc)2 (Man)9 (PP-Dol)1. Dolichyl phosphate D-mannose + G10597 <=> Dolichyl phosphate + G00007 (R06261, EC 2.4.1.261). Catalysed by alpha-1,2-mannosyltransferase: 18780426.
Step 12: From the substrate of step 1: Dolichyl phosphate <=> Dolichyl beta-D-glucosyl phosphate. UDP-glucose + Dolichyl phosphate <=> UDP + Dolichyl beta-D-glucosyl phosphate (R01005, EC 2.4.1.117). Catalysed by dolichyl-phosphate beta-glucosyltransferase: 18786650.
